One subsystem of GCA_010669225.1 (dienerlab/2026_strain_course), a genome-scale metabolic model of an organism or community that the file does not name: 3 reactions and 1 gene.

- ATP + Lipoate => PPi + Lipoyl-AMP in the cytosol. ATP:lipoate adenylyltransferase (EC 6.3.1.20), encoded by CP048627_1_150.
- Lipoyl-AMP + Apoprotein => 2 H+ + AMP + Protein N6-(lipoyl)lysine in the cytosol. rxn07585 (EC 6.3.1.20), encoded by CP048627_1_150.
- ATP + (R)-Lipoic acid => PPi + Lipoyl-AMP in the cytosol. ATP:lipoate adenylyltransferase (EC 6.3.1.20), encoded by CP048627_1_150.

Subsystem: lipoate salvage II